Pyrimidine metabolism in an organism or community that the file does not name
Subsystem of NL_bin_34_pep (JianfengLiu1/Biohydrogen_GEMs_iMeta), a genome-scale metabolic model of an organism or community that the file does not name. It holds 4 reactions and 2 genes.
The model file names no subsystems; reactions are grouped by the subsystem or pathway that their identifiers have in BiGG, VMH, KEGG or MetaCyc, so a group may be only a fragment of its pathway.

1. DCMP deaminase (DCMPDA), EC 3.5.4.12
   DCMP + H2O + H+ → DUMP + Ammonium  (cytosol)
   Genes: NL_bin_34_GM000647

2. Thymidylate synthase (FAD dependent) (TMDS3), EC 2.1.1.148
   DUMP + H+ + 5,10-Methylenetetrahydrofolate + NADPH → DTMP + NADP+ + 5,6,7,8-Tetrahydrofolate  (cytosol)

3. Pyruvate kinase(5) (PYK5), EC 2.7.1.40
   H+ + IDP + Phosphoenolpyruvate → ITP + Pyruvate  (cytosol)
   Genes: NL_bin_34_GM001788

4. UTP:uridine 5'-phosphotransferase (UTUP), EC 2.7.1.48
   Uridine + UTP → H+ + UDP + UMP  (cytosol)

Genes: NL_bin_34_GM000647, NL_bin_34_GM001788